Metabolic pathways - Pragia fontium (part 3 of 8)
KEGG pathway pfq01100
Organism: Pragia fontium (Prokaryotes > Bacteria > Enterobacteria > Pragia)
Derived from the reference map by orthology, which does not show that the pathway is active here.

PreQ1 biosynthesis, GTP => 7-Aminomethyl-7-deazaguanine (module M00988, complete in this genome):
Step 5: 7,8-Dihydroneopterin 3'-triphosphate <=> 6-Carboxy-5,6,7,8-tetrahydropterin. 7,8-Dihydroneopterin 3'-triphosphate + H2O <=> 6-Carboxy-5,6,7,8-tetrahydropterin + Acetaldehyde + Triphosphate (R09959, EC 4.1.2.50). Catalysed by 6-pyruvoyltetrahydropterin/6-carboxytetrahydropterin synthase: QQ39_05435.
Step 6: 6-Carboxy-5,6,7,8-tetrahydropterin <=> 7-Carboxy-7-carbaguanine. 6-Carboxy-5,6,7,8-tetrahydropterin <=> 7-Carboxy-7-carbaguanine + Ammonia (R10002, EC 4.3.99.3). Catalysed by 7-carboxy-7-deazaguanine synthase: QQ39_05430.
Step 7: 7-Carboxy-7-carbaguanine <=> 7-Cyano-7-carbaguanine. 2 ATP + Ammonia + 7-Carboxy-7-carbaguanine <=> 2 AMP + 2 Diphosphate + 7-Cyano-7-carbaguanine (R09978, EC 6.3.4.20). Catalysed by 7-cyano-7-deazaguanine synthase: QQ39_12255.
Step 8: 7-Cyano-7-carbaguanine <=> 7-Aminomethyl-7-carbaguanine. 7-Aminomethyl-7-carbaguanine + 2 NADP+ <=> 7-Cyano-7-carbaguanine + 2 NADPH + 2 H+ (R07605, EC 1.7.1.13). Catalysed by 7-cyano-7-deazaguanine reductase: queF (QQ39_14105).

Shikimate pathway, phosphoenolpyruvate + erythrose-4P => chorismate (module M00022, complete in this genome):
Step 1: Phosphoenolpyruvate + D-Erythrose 4-phosphate <=> 2-Dehydro-3-deoxy-D-arabino-heptonate 7-phosphate. Phosphoenolpyruvate + D-Erythrose 4-phosphate + H2O <=> 2-Dehydro-3-deoxy-D-arabino-heptonate 7-phosphate + Orthophosphate (R01826, EC 2.5.1.54). Catalysed by 3-deoxy-7-phosphoheptulonate synthase: QQ39_07420, QQ39_08515, QQ39_13515.
Step 2: 2-Dehydro-3-deoxy-D-arabino-heptonate 7-phosphate <=> 3-Dehydroquinate. 2-Dehydro-3-deoxy-D-arabino-heptonate 7-phosphate <=> 3-Dehydroquinate + Orthophosphate (R03083, EC 4.2.3.4). Catalysed by 3-dehydroquinate synthase: aroB (QQ39_01410).
Step 3: 3-Dehydroquinate <=> 3-Dehydroshikimate. 3-Dehydroquinate <=> 3-Dehydroshikimate + H2O (R03084, EC 4.2.1.10). Catalysed by 3-dehydroquinate dehydratase II: QQ39_15520.
Step 4: 3-Dehydroshikimate <=> Shikimate. Shikimate + NADP+ <=> 3-Dehydroshikimate + NADPH + H+ (R02413, EC 1.1.1.25). Catalysed by shikimate dehydrogenase: QQ39_01835.
Step 5: Shikimate <=> Shikimate 3-phosphate. ATP + Shikimate <=> ADP + Shikimate 3-phosphate (R02412, EC 2.7.1.71). Catalysed by shikimate kinase: aroK (QQ39_01405).
Step 6: Shikimate 3-phosphate <=> 5-O-(1-Carboxyvinyl)-3-phosphoshikimate. Phosphoenolpyruvate + Shikimate 3-phosphate <=> Orthophosphate + 5-O-(1-Carboxyvinyl)-3-phosphoshikimate (R03460, EC 2.5.1.19). Catalysed by 3-phosphoshikimate 1-carboxyvinyltransferase: QQ39_11420.
Step 7: 5-O-(1-Carboxyvinyl)-3-phosphoshikimate <=> Chorismate. 5-O-(1-Carboxyvinyl)-3-phosphoshikimate <=> Chorismate + Orthophosphate (R01714, EC 4.2.3.5). Catalysed by chorismate synthase: QQ39_05905.

Pyridoxal phosphate biosynthesis, erythrose-4P => pyridoxal-P (module M00124, complete in this genome):
Step 1: D-Erythrose 4-phosphate <=> 4-Phospho-D-erythronate. D-Erythrose 4-phosphate + NAD+ + H2O <=> 4-Phospho-D-erythronate + NADH + H+ (R01825, EC 1.2.1.72). Catalysed by D-erythrose 4-phosphate dehydrogenase: gapA (QQ39_13370).
Step 2: 4-Phospho-D-erythronate <=> 2-Oxo-3-hydroxy-4-phosphobutanoate. 4-Phospho-D-erythronate + NAD+ <=> 2-Oxo-3-hydroxy-4-phosphobutanoate + NADH + H+ (R04210, EC 1.1.1.290). Catalysed by erythronate-4-phosphate dehydrogenase: QQ39_12250.
Step 3: 2-Oxo-3-hydroxy-4-phosphobutanoate <=> O-Phospho-4-hydroxy-L-threonine. O-Phospho-4-hydroxy-L-threonine + 2-Oxoglutarate <=> 2-Oxo-3-hydroxy-4-phosphobutanoate + L-Glutamate (R05085, EC 2.6.1.52). Catalysed by phosphoserine aminotransferase: QQ39_11430.
Step 4: O-Phospho-4-hydroxy-L-threonine <=> 2-Amino-3-oxo-4-phosphonooxybutyrate. O-Phospho-4-hydroxy-L-threonine + NAD+ <=> 2-Amino-3-oxo-4-phosphonooxybutyrate + NADH + H+ (R05681, EC 1.1.1.262). Catalysed by 4-hydroxythreonine-4-phosphate dehydrogenase: pdxA (QQ39_04055).
Step 5: 2-Amino-3-oxo-4-phosphonooxybutyrate <=> 3-Amino-2-oxopropyl phosphate. 2-Amino-3-oxo-4-phosphonooxybutyrate <=> 3-Amino-2-oxopropyl phosphate + CO2 (R07406, EC 1.1.1.262). Catalysed by 4-hydroxythreonine-4-phosphate dehydrogenase: pdxA.
Step 6: 3-Amino-2-oxopropyl phosphate <=> Pyridoxine phosphate. 3-Amino-2-oxopropyl phosphate + 1-Deoxy-D-xylulose 5-phosphate <=> Pyridoxine phosphate + Orthophosphate + 2 H2O (R05838, EC 2.6.99.2). Catalysed by pyridoxine 5-phosphate synthase: QQ39_05395.
Step 7: Pyridoxine phosphate <=> Pyridoxal phosphate. Pyridoxine phosphate + Oxygen <=> Hydrogen peroxide + Pyridoxal phosphate (R00278, EC 1.4.3.5). Catalysed by pyridoxamine 5'-phosphate oxidase: QQ39_09150.

UDP-MurNAc biosynthesis, Fru-6P => UDP-MurNAc (module M00995, complete in this genome):
Step 1: D-Fructose 6-phosphate <=> D-Glucosamine 6-phosphate. L-Glutamine + D-Fructose 6-phosphate <=> L-Glutamate + D-Glucosamine 6-phosphate (R00768, EC 2.6.1.16). Catalysed by glutamine---fructose-6-phosphate transaminase (isomerizing): QQ39_00075.
Step 2: D-Glucosamine 6-phosphate <=> alpha-D-Glucosamine 1-phosphate. alpha-D-Glucosamine 1-phosphate <=> D-Glucosamine 6-phosphate (R02060, EC 5.4.2.10). Catalysed by phosphoglucosamine mutase: glmM (QQ39_02380).
Step 3: alpha-D-Glucosamine 1-phosphate <=> N-Acetyl-alpha-D-glucosamine 1-phosphate. Acetyl-CoA + alpha-D-Glucosamine 1-phosphate <=> CoA + N-Acetyl-alpha-D-glucosamine 1-phosphate (R05332, EC 2.3.1.157). Catalysed by bifunctional UDP-N-acetylglucosamine pyrophosphorylase / glucosamine-1-phosphate N-acetyltransferase: glmU (QQ39_00070).
Step 4: N-Acetyl-alpha-D-glucosamine 1-phosphate <=> UDP-N-acetyl-alpha-D-glucosamine. UTP + N-Acetyl-alpha-D-glucosamine 1-phosphate <=> Diphosphate + UDP-N-acetyl-alpha-D-glucosamine (R00416, EC 2.7.7.23). Catalysed by bifunctional UDP-N-acetylglucosamine pyrophosphorylase / glucosamine-1-phosphate N-acetyltransferase: glmU.
Step 5: UDP-N-acetyl-alpha-D-glucosamine <=> UDP-N-acetyl-3-(1-carboxyvinyl)-D-glucosamine. Phosphoenolpyruvate + UDP-N-acetyl-alpha-D-glucosamine <=> UDP-N-acetyl-3-(1-carboxyvinyl)-D-glucosamine + Orthophosphate (R00660, EC 2.5.1.7). Catalysed by UDP-N-acetylglucosamine 1-carboxyvinyltransferase: QQ39_15345.
Step 6: UDP-N-acetyl-3-(1-carboxyvinyl)-D-glucosamine <=> UDP-N-acetylmuramate. UDP-N-acetylmuramate + NAD+ <=> UDP-N-acetyl-3-(1-carboxyvinyl)-D-glucosamine + NADH + H+ (R03191, EC 1.3.1.98). Catalysed by UDP-N-acetylmuramate dehydrogenase: murB (QQ39_01940). Alternatively: UDP-N-acetylmuramate + NADP+ <=> UDP-N-acetyl-3-(1-carboxyvinyl)-D-glucosamine + NADPH + H+ (R03192, EC 1.3.1.98). Catalysed by UDP-N-acetylmuramate dehydrogenase: murB.

Tryptophan biosynthesis, chorismate => tryptophan (module M00023, complete in this genome):
Step 1: Chorismate <=> Anthranilate. Chorismate + Ammonia <=> Anthranilate + Pyruvate + H2O (R00985, EC 4.1.3.27). Catalysed by anthranilate synthase component I: QQ39_08975; anthranilate synthase component II: QQ39_08970. Alternatively: Chorismate + L-Glutamine <=> Anthranilate + Pyruvate + L-Glutamate (R00986, EC 4.1.3.27). Catalysed by anthranilate synthase component I: QQ39_08975; anthranilate synthase component II: QQ39_08970.
Step 2: Anthranilate <=> N-(5-Phospho-D-ribosyl)anthranilate. N-(5-Phospho-D-ribosyl)anthranilate + Diphosphate <=> Anthranilate + 5-Phospho-alpha-D-ribose 1-diphosphate (R01073, EC 2.4.2.18). Catalysed by anthranilate phosphoribosyltransferase: QQ39_08965.
Step 3: N-(5-Phospho-D-ribosyl)anthranilate <=> 1-(2-Carboxyphenylamino)-1-deoxy-D-ribulose 5-phosphate (R03509, EC 5.3.1.24). Catalysed by indole-3-glycerol phosphate synthase / phosphoribosylanthranilate isomerase: QQ39_08960.
Step 4: 1-(2-Carboxyphenylamino)-1-deoxy-D-ribulose 5-phosphate <=> Indoleglycerol phosphate. 1-(2-Carboxyphenylamino)-1-deoxy-D-ribulose 5-phosphate <=> Indoleglycerol phosphate + CO2 + H2O (R03508, EC 4.1.1.48). Catalysed by indole-3-glycerol phosphate synthase / phosphoribosylanthranilate isomerase: QQ39_08960.
Step 5: Indoleglycerol phosphate <=> L-Tryptophan. L-Serine + Indoleglycerol phosphate <=> L-Tryptophan + D-Glyceraldehyde 3-phosphate + H2O (R02722, EC 4.2.1.20). Catalysed by tryptophan synthase alpha chain: QQ39_08950; tryptophan synthase beta chain: QQ39_08955.

Und-P-alpha-L-Ara4N biosynthesis, UDP-Glc => UDP-L-Ara4FN => Und-P-alpha-L-Ara4N (module M00761, complete in this genome):
Step 1: UDP-glucose <=> UDP-glucuronate. UDP-glucose + H2O + 2 NAD+ <=> UDP-glucuronate + 2 NADH + 2 H+ (R00286, EC 1.1.1.22). Catalysed by UDPglucose 6-dehydrogenase: QQ39_11175, QQ39_16430.
Step 2: UDP-glucuronate <=> UDP-L-Ara4O. UDP-glucuronate + NAD+ <=> UDP-L-Ara4O + CO2 + NADH + H+ (R07658, EC 1.1.1.305). Catalysed by UDP-4-amino-4-deoxy-L-arabinose formyltransferase / UDP-glucuronic acid dehydrogenase (UDP-4-keto-hexauronic acid decarboxylating): QQ39_15925.
Step 3: UDP-L-Ara4O <=> UDP-L-Ara4N. UDP-L-Ara4O + L-Glutamate <=> UDP-L-Ara4N + 2-Oxoglutarate (R07659, EC 2.6.1.87). Catalysed by UDP-4-amino-4-deoxy-L-arabinose-oxoglutarate aminotransferase: QQ39_15935.
Step 4: UDP-L-Ara4N <=> UDP-L-Ara4FN. 10-Formyltetrahydrofolate + UDP-L-Ara4N <=> Tetrahydrofolate + UDP-L-Ara4FN (R07660, EC 2.1.2.13). Catalysed by UDP-4-amino-4-deoxy-L-arabinose formyltransferase / UDP-glucuronic acid dehydrogenase (UDP-4-keto-hexauronic acid decarboxylating): QQ39_15925.
Step 5: UDP-L-Ara4FN <=> Undecaprenyl phosphate alpha-L-Ara4FN. UDP-L-Ara4FN + di-trans,poly-cis-Undecaprenyl phosphate <=> Undecaprenyl phosphate alpha-L-Ara4FN + UDP (R07661, EC 2.4.2.53). Catalysed by undecaprenyl-phosphate 4-deoxy-4-formamido-L-arabinose transferase: QQ39_15930.
Step 6: Undecaprenyl phosphate alpha-L-Ara4FN <=> Undecaprenyl phosphate alpha-L-Ara4N. Undecaprenyl phosphate alpha-L-Ara4FN + H2O <=> Undecaprenyl phosphate alpha-L-Ara4N + Formate (R07662, EC 3.5.1.-). Catalysed by undecaprenyl phosphate-alpha-L-ara4FN deformylase: QQ39_15920.

Pyrimidine deoxyribonucleotide biosynthesis, UDP => dTTP (module M00938, complete in this genome):
Step 1: UDP <=> dUDP. Reaction R02018 (QQ39_11940, QQ39_11945), as in step 7 of module M00053.
Step 2: dUDP <=> dUTP. Reaction R02331 (QQ39_13625), as in step 8 of module M00053.
Step 3: dUTP <=> dUMP. dUTP + H2O <=> dUMP + Diphosphate (R02100, EC 3.6.1.23). Catalysed by dUTP diphosphatase: QQ39_17100.
Step 4: dUMP <=> dTMP. dUMP + 5,10-Methylenetetrahydrofolate <=> Dihydrofolate + dTMP (R02101, EC 2.1.1.45). Catalysed by thymidylate synthase: QQ39_14265.
Step 5: dTMP <=> dTDP. ATP + dTMP <=> ADP + dTDP (R02094, EC 2.7.4.9). Catalysed by dTMP kinase: QQ39_09055.
Step 6: dTDP <=> dTTP. ATP + dTDP <=> ADP + dTTP (R02093, EC 2.7.4.6). Catalysed by nucleoside-diphosphate kinase: QQ39_13625.

Ornithine biosynthesis, glutamate => ornithine (module M00028, complete in this genome):
Step 1: L-Glutamate <=> N-Acetyl-L-glutamate. Acetyl-CoA + L-Glutamate <=> CoA + N-Acetyl-L-glutamate (R00259, EC 2.3.1.1). Catalysed by amino-acid N-acetyltransferase: QQ39_14195.
Step 2: N-Acetyl-L-glutamate <=> N-Acetyl-L-glutamate 5-phosphate. ATP + N-Acetyl-L-glutamate <=> ADP + N-Acetyl-L-glutamate 5-phosphate (R02649, EC 2.7.2.8). Catalysed by acetylglutamate kinase: QQ39_16725.
Step 3: N-Acetyl-L-glutamate 5-phosphate <=> N-Acetyl-L-glutamate 5-semialdehyde. N-Acetyl-L-glutamate 5-semialdehyde + Orthophosphate + NADP+ <=> N-Acetyl-L-glutamate 5-phosphate + NADPH + H+ (R03443, EC 1.2.1.38). Catalysed by N-acetyl-gamma-glutamyl-phosphate reductase: QQ39_16730.
Step 4: N-Acetyl-L-glutamate 5-semialdehyde <=> N-Acetylornithine. N-Acetylornithine + 2-Oxoglutarate <=> N-Acetyl-L-glutamate 5-semialdehyde + L-Glutamate (R02283, EC 2.6.1.11). Catalysed by acetylornithine/N-succinyldiaminopimelate aminotransferase: argD.
Step 5: N-Acetylornithine <=> L-Ornithine. N-Acetylornithine + H2O <=> Acetate + L-Ornithine (R00669, EC 3.5.1.16). Catalysed by acetylornithine deacetylase: QQ39_16735.

Guanine ribonucleotide biosynthesis, IMP => GDP,GTP (module M00050, complete in this genome):
Step 1: IMP <=> Xanthosine 5'-phosphate. IMP + NAD+ + H2O <=> Xanthosine 5'-phosphate + NADH + H+ (R01130, EC 1.1.1.205). Catalysed by IMP dehydrogenase: QQ39_13555.
Step 2: Xanthosine 5'-phosphate <=> GMP. ATP + Xanthosine 5'-phosphate + Ammonia <=> AMP + Diphosphate + GMP (R01230, EC 6.3.5.2). Catalysed by GMP synthase (glutamine-hydrolysing): guaA (QQ39_13550). Alternatively: ATP + Xanthosine 5'-phosphate + L-Glutamine + H2O <=> AMP + Diphosphate + GMP + L-Glutamate (R01231, EC 6.3.5.2). Catalysed by GMP synthase (glutamine-hydrolysing): guaA.
Step 3: GMP <=> GDP. ATP + GMP <=> ADP + GDP (R00332, EC 2.7.4.8). Catalysed by guanylate kinase: QQ39_00835.
Step 4: GDP <=> GTP. ATP + GDP <=> ADP + GTP (R00330, EC 2.7.4.6). Catalysed by nucleoside-diphosphate kinase: QQ39_13625.

Pyrimidine ribonucleotide biosynthesis, UMP => UDP/UTP,CDP/CTP (module M00052, complete in this genome):
Step 1: UMP <=> UDP. ATP + UMP <=> ADP + UDP (R00158, EC 2.7.4.22). Catalysed by uridylate kinase: QQ39_14025.
Step 2: UDP <=> UTP. ATP + UDP <=> ADP + UTP (R00156, EC 2.7.4.6). Catalysed by nucleoside-diphosphate kinase: QQ39_13625.
Step 3: UTP <=> CTP. ATP + UTP + Ammonia <=> ADP + Orthophosphate + CTP (R00571, EC 6.3.4.2). Catalysed by CTP synthase: pyrG (QQ39_05420). Alternatively: ATP + UTP + L-Glutamine + H2O <=> ADP + Orthophosphate + CTP + L-Glutamate (R00573, EC 6.3.4.2). Catalysed by CTP synthase: pyrG.
Step 4: CTP <=> CDP. ATP + CDP <=> ADP + CTP (R00570, EC 2.7.4.6). Catalysed by nucleoside-diphosphate kinase: QQ39_13625.

Glucuronate degradation, glucuronate => pyruvate + glyceraldehyde-3P (module M00061, complete in this genome):
Step 1: D-Glucuronate <=> D-Fructuronate (R01482, EC 5.3.1.12). Catalysed by glucuronate isomerase: QQ39_02770.
Step 2: D-Fructuronate <=> D-Mannonate. D-Mannonate + NAD+ <=> D-Fructuronate + NADH + H+ (R02454, EC 1.1.1.57). Catalysed by fructuronate reductase: QQ39_01475, QQ39_02765.
Step 3: D-Mannonate <=> 2-Dehydro-3-deoxy-D-gluconate. D-Mannonate <=> 2-Dehydro-3-deoxy-D-gluconate + H2O (R05606, EC 4.2.1.8). Catalysed by mannonate dehydratase: QQ39_02750; mannonate dehydratase: QQ39_01490.
Step 4: 2-Dehydro-3-deoxy-D-gluconate <=> 2-Dehydro-3-deoxy-6-phospho-D-gluconate. ATP + 2-Dehydro-3-deoxy-D-gluconate <=> ADP + 2-Dehydro-3-deoxy-6-phospho-D-gluconate (R01541, EC 2.7.1.45). Catalysed by 2-dehydro-3-deoxygluconokinase: QQ39_00960.
Step 5: 2-Dehydro-3-deoxy-6-phospho-D-gluconate <=> Pyruvate + D-Glyceraldehyde 3-phosphate. 2-Dehydro-3-deoxy-6-phospho-D-gluconate <=> D-Glyceraldehyde 3-phosphate + Pyruvate (R05605, EC 4.1.2.14). Catalysed by 2-dehydro-3-deoxyphosphogluconate aldolase / (4S)-4-hydroxy-2-oxoglutarate aldolase: QQ39_09950.

ADP-LDmanHep biosynthesis, sedoheptulose-7P => ADP-LDmanHep (module M00064, complete in this genome):
Step 1: Sedoheptulose 7-phosphate <=> D-glycero-beta-D-manno-Heptose 7-phosphate (R05645, EC 5.3.1.28). Catalysed by D-sedoheptulose 7-phosphate isomerase: gmhA (QQ39_12590).
Step 2: D-glycero-beta-D-manno-Heptose 7-phosphate <=> D-glycero-beta-D-manno-Heptose 1,7-bisphosphate. ATP + D-glycero-beta-D-manno-Heptose 7-phosphate <=> ADP + D-glycero-beta-D-manno-Heptose 1,7-bisphosphate (R05646, EC 2.7.1.167). Catalysed by D-beta-D-heptose 7-phosphate kinase / D-beta-D-heptose 1-phosphate adenosyltransferase: QQ39_14720.
Step 3: D-glycero-beta-D-manno-Heptose 1,7-bisphosphate <=> D-glycero-beta-D-manno-Heptose 1-phosphate. D-glycero-beta-D-manno-Heptose 1,7-bisphosphate + H2O <=> D-glycero-beta-D-manno-Heptose 1-phosphate + Orthophosphate (R05647, EC 3.1.3.82). Catalysed by D-glycero-D-manno-heptose 1,7-bisphosphate phosphatase: QQ39_13830.
Step 4: D-glycero-beta-D-manno-Heptose 1-phosphate <=> ADP-D-glycero-beta-D-manno-heptose. ATP + D-glycero-beta-D-manno-Heptose 1-phosphate <=> Diphosphate + ADP-D-glycero-beta-D-manno-heptose (R05644, EC 2.7.7.70). Catalysed by D-beta-D-heptose 7-phosphate kinase / D-beta-D-heptose 1-phosphate adenosyltransferase: QQ39_14720.
Step 5: ADP-D-glycero-beta-D-manno-heptose <=> ADP-L-glycero-beta-D-manno-heptose (R05176, EC 5.1.3.20). Catalysed by ADP-L-glycero-D-manno-heptose 6-epimerase: rfaD (QQ39_17015).

Pantothenate biosynthesis, valine/L-aspartate => pantothenate (module M00119, complete in this genome):
Step 1: L-Valine <=> 3-Methyl-2-oxobutanoic acid. Reaction R01214 (QQ39_17800), as in step 5 of module M00019.
Step 2: 3-Methyl-2-oxobutanoic acid <=> 2-Dehydropantoate. 5,10-Methylenetetrahydrofolate + 3-Methyl-2-oxobutanoic acid + H2O <=> Tetrahydrofolate + 2-Dehydropantoate (R01226, EC 2.1.2.11). Catalysed by 3-methyl-2-oxobutanoate hydroxymethyltransferase: QQ39_09815.
Step 3: 2-Dehydropantoate <=> (R)-Pantoate. (R)-Pantoate + NADP+ <=> 2-Dehydropantoate + NADPH + H+ (R02472, EC 1.1.1.169). Catalysed by 2-dehydropantoate 2-reductase: QQ39_02785.
Step 4: New starting compound: L-Aspartate <=> beta-Alanine. L-Aspartate <=> beta-Alanine + CO2 (R00489, EC 4.1.1.11). Catalysed by aspartate 1-decarboxylase: QQ39_09805.
Step 5: (R)-Pantoate + beta-Alanine <=> Pantothenate. ATP + (R)-Pantoate + beta-Alanine <=> AMP + Diphosphate + Pantothenate (R02473, EC 6.3.2.1). Catalysed by pantoate--beta-alanine ligase: QQ39_09810.

Coenzyme A biosynthesis, pantothenate => CoA (module M00120, complete in this genome):
Step 1: Pantothenate <=> D-4'-Phosphopantothenate. ATP + Pantothenate <=> ADP + D-4'-Phosphopantothenate (R03018, EC 2.7.1.33). Catalysed by type I pantothenate kinase: QQ39_01965.
Step 2: D-4'-Phosphopantothenate <=> (R)-4'-Phosphopantothenoyl-L-cysteine. CTP + D-4'-Phosphopantothenate + L-Cysteine <=> CMP + Diphosphate + (R)-4'-Phosphopantothenoyl-L-cysteine (R04231, EC 6.3.2.5). Catalysed by phosphopantothenoylcysteine decarboxylase / phosphopantothenate---cysteine ligase: QQ39_17095.
Step 3: (R)-4'-Phosphopantothenoyl-L-cysteine <=> Pantetheine 4'-phosphate. (R)-4'-Phosphopantothenoyl-L-cysteine <=> Pantetheine 4'-phosphate + CO2 (R03269, EC 4.1.1.36). Catalysed by phosphopantothenoylcysteine decarboxylase / phosphopantothenate---cysteine ligase: QQ39_17095.
Step 4: Pantetheine 4'-phosphate <=> Dephospho-CoA. ATP + Pantetheine 4'-phosphate <=> Diphosphate + Dephospho-CoA (R03035, EC 2.7.7.3). Catalysed by pantetheine-phosphate adenylyltransferase: coaD (QQ39_17070).
Step 5: Dephospho-CoA <=> CoA. ATP + Dephospho-CoA <=> ADP + CoA (R00130, EC 2.7.1.24). Catalysed by dephospho-CoA kinase: coaE (QQ39_04545).

Biotin biosynthesis, pimeloyl-ACP/CoA => biotin (module M00123, complete in this genome):
Step 1: Pimeloyl-[acyl-carrier protein] <=> 8-Amino-7-oxononanoate. Pimeloyl-[acyl-carrier protein] + L-Alanine <=> 8-Amino-7-oxononanoate + Acyl-carrier protein + CO2 (R10124, EC 2.3.1.47). Catalysed by 8-amino-7-oxononanoate synthase: QQ39_12385.
Step 2: New starting compound: Pimeloyl-CoA <=> 8-Amino-7-oxononanoate. Pimeloyl-CoA + L-Alanine <=> 8-Amino-7-oxononanoate + CoA + CO2 (R03210, EC 2.3.1.47). Catalysed by 8-amino-7-oxononanoate synthase: QQ39_12385.
Step 3: 8-Amino-7-oxononanoate <=> 7,8-Diaminononanoate. S-Adenosyl-L-methionine + 8-Amino-7-oxononanoate <=> S-Adenosyl-4-methylthio-2-oxobutanoate + 7,8-Diaminononanoate (R03231, EC 2.6.1.62). Catalysed by adenosylmethionine---8-amino-7-oxononanoate aminotransferase: QQ39_12375.
Step 4: 7,8-Diaminononanoate <=> Dethiobiotin. ATP + 7,8-Diaminononanoate + CO2 <=> ADP + Orthophosphate + Dethiobiotin (R03182, EC 6.3.3.3). Catalysed by dethiobiotin synthetase: QQ39_09425, bioD (QQ39_12395).
Step 5: Dethiobiotin <=> Biotin. Dethiobiotin + Sulfur donor + 2 S-Adenosyl-L-methionine + 2 e- + 2 H+ <=> Biotin + 2 L-Methionine + 2 5'-Deoxyadenosine (R01078, EC 2.8.1.6). Catalysed by biotin synthase: QQ39_12380.

Homoprotocatechuate degradation, homoprotocatechuate => 2-oxohept-3-enedioate (module M00533, complete in this genome):
Step 1: 3,4-Dihydroxyphenylacetate <=> 2-Hydroxy-5-carboxymethylmuconate semialdehyde. 3,4-Dihydroxyphenylacetate + Oxygen <=> 2-Hydroxy-5-carboxymethylmuconate semialdehyde (R03303, EC 1.13.11.15). Catalysed by 3,4-dihydroxyphenylacetate 2,3-dioxygenase: QQ39_14470.
Step 2: 2-Hydroxy-5-carboxymethylmuconate semialdehyde <=> 5-Carboxymethyl-2-hydroxymuconate. 2-Hydroxy-5-carboxymethylmuconate semialdehyde + NAD+ + H2O <=> 5-Carboxymethyl-2-hydroxymuconate + NADH + H+ (R04418, EC 1.2.1.60). Catalysed by 5-carboxymethyl-2-hydroxymuconic-semialdehyde dehydrogenase: QQ39_14465.
Step 3: 5-Carboxymethyl-2-hydroxymuconate <=> 5-Carboxy-2-oxohept-3-enedioate (R04379, EC 5.3.3.10). Catalysed by 5-carboxymethyl-2-hydroxymuconate isomerase: QQ39_02830, QQ39_14475.
Step 4: 5-Carboxy-2-oxohept-3-enedioate <=> 2-Hydroxyhepta-2,4-dienedioate. 5-Carboxy-2-oxohept-3-enedioate <=> 2-Hydroxyhepta-2,4-dienedioate + CO2 (R04380, EC 4.1.1.68). Catalysed by 5-oxopent-3-ene-1,2,5-tricarboxylate decarboxylase / 2-hydroxyhepta-2,4-diene-1,7-dioate isomerase: QQ39_14455, QQ39_14460.
Step 5: 2-Hydroxyhepta-2,4-dienedioate <=> 2-Oxohept-3-enedioate. 2-Oxohept-3-enedioate <=> 2-Hydroxyhepta-2,4-dienedioate (R04134, EC 5.3.3.-). Catalysed by 5-oxopent-3-ene-1,2,5-tricarboxylate decarboxylase / 2-hydroxyhepta-2,4-diene-1,7-dioate isomerase: QQ39_14455, QQ39_14460.

Molybdenum cofactor biosynthesis, GTP => molybdenum cofactor (module M00880, complete in this genome):
Step 1: GTP <=> (8S)-3',8-Cyclo-7,8-dihydroguanosine 5'-triphosphate. GTP + S-Adenosyl-L-methionine + Reduced acceptor <=> (8S)-3',8-Cyclo-7,8-dihydroguanosine 5'-triphosphate + 5'-Deoxyadenosine + L-Methionine + Acceptor (R09394, EC 4.1.99.22). Catalysed by GTP 3',8-cyclase: moaA (QQ39_07575).
Step 2: (8S)-3',8-Cyclo-7,8-dihydroguanosine 5'-triphosphate <=> Precursor Z. (8S)-3',8-Cyclo-7,8-dihydroguanosine 5'-triphosphate + H2O <=> Precursor Z + Diphosphate (R11372, EC 4.6.1.17). Catalysed by cyclic pyranopterin monophosphate synthase: moaC (QQ39_07585).
Step 3: Precursor Z <=> Molybdopterin. Precursor Z + 2 Thiocarboxy-[sulfur-carrier protein] <=> Molybdopterin + 2 Sulfur-carrier protein (R09395, EC 2.8.1.12). Catalysed by molybdopterin synthase catalytic subunit: moaE (QQ39_07595).
Step 4: Molybdopterin <=> Adenylated molybdopterin. ATP + Molybdopterin <=> Diphosphate + Adenylated molybdopterin (R09726, EC 2.7.7.75). Catalysed by molybdopterin adenylyltransferase: QQ39_07580; molybdopterin adenylyltransferase: mogA (QQ39_03955).
Step 5: Adenylated molybdopterin <=> Molybdoenzyme molybdenum cofactor. Adenylated molybdopterin + Molybdate <=> Molybdoenzyme molybdenum cofactor + AMP + H2O (R09735, EC 2.10.1.1). Catalysed by molybdopterin molybdotransferase: QQ39_07780.

Adenine ribonucleotide biosynthesis, IMP => ADP,ATP (module M00049, complete in this genome):
Step 1: IMP <=> N6-(1,2-Dicarboxyethyl)-AMP. GTP + IMP + L-Aspartate <=> GDP + Orthophosphate + N6-(1,2-Dicarboxyethyl)-AMP (R01135, EC 6.3.4.4). Catalysed by adenylosuccinate synthase: QQ39_02155.
Step 2: N6-(1,2-Dicarboxyethyl)-AMP <=> AMP. N6-(1,2-Dicarboxyethyl)-AMP <=> Fumarate + AMP (R01083, EC 4.3.2.2). Catalysed by adenylosuccinate lyase: QQ39_07915.
Step 3: AMP <=> ADP. ATP + AMP <=> 2 ADP (R00127, EC 2.7.4.3). Catalysed by adenylate kinase: adk (QQ39_06130).
Step 4: ADP <=> ATP. ATP + NDP <=> ADP + Nucleoside triphosphate (R00331, EC 2.7.4.6). Catalysed by nucleoside-diphosphate kinase: QQ39_13625.

Polyamine biosynthesis, arginine => agmatine => putrescine => spermidine (module M00133, complete in this genome):
Step 1: L-Arginine <=> Agmatine. L-Arginine <=> Agmatine + CO2 (R00566, EC 4.1.1.19). Catalysed by arginine decarboxylase: QQ39_09705; arginine decarboxylase: QQ39_03105.
Step 2: Agmatine <=> Putrescine. Agmatine + H2O <=> Putrescine + Urea (R01157, EC 3.5.3.11). Catalysed by agmatinase: QQ39_03115.
Step 3: New starting compound: S-Adenosyl-L-methionine <=> S-Adenosylmethioninamine. S-Adenosyl-L-methionine + H+ <=> S-Adenosylmethioninamine + CO2 (R00178, EC 4.1.1.50). Catalysed by S-adenosylmethionine decarboxylase: QQ39_13505.
Step 4: S-Adenosylmethioninamine + Putrescine <=> Spermidine. S-Adenosylmethioninamine + Putrescine <=> 5'-Methylthioadenosine + Spermidine (R01920, EC 2.5.1.16). Catalysed by spermidine synthase: QQ39_13500.

CMP-KDO biosynthesis, ribulose-5P => CMP-KDO (module M00063, complete in this genome):
Step 1: D-Ribulose 5-phosphate <=> D-Arabinose 5-phosphate. D-Arabinose 5-phosphate <=> D-Ribulose 5-phosphate (R01530, EC 5.3.1.13). Catalysed by arabinose-5-phosphate isomerase: QQ39_15140, QQ39_15395.
Step 2: D-Arabinose 5-phosphate <=> 3-Deoxy-D-manno-octulosonate 8-phosphate. 3-Deoxy-D-manno-octulosonate 8-phosphate + Orthophosphate <=> Phosphoenolpyruvate + D-Arabinose 5-phosphate + H2O (R03254, EC 2.5.1.55). Catalysed by 2-dehydro-3-deoxyphosphooctonate aldolase (KDO 8-P synthase): QQ39_10310.
Step 3: 3-Deoxy-D-manno-octulosonate 8-phosphate <=> 3-Deoxy-D-manno-octulosonate. 3-Deoxy-D-manno-octulosonate 8-phosphate + H2O <=> 3-Deoxy-D-manno-octulosonate + Orthophosphate (R03350, EC 3.1.3.45). Catalysed by 3-deoxy-D-manno-octulosonate 8-phosphate phosphatase (KDO 8-P phosphatase): QQ39_15400.
Step 4: 3-Deoxy-D-manno-octulosonate <=> CMP-3-deoxy-D-manno-octulosonate. CTP + 3-Deoxy-D-manno-octulosonate <=> Diphosphate + CMP-3-deoxy-D-manno-octulosonate (R03351, EC 2.7.7.38). Catalysed by 3-deoxy-manno-octulosonate cytidylyltransferase (CMP-KDO synthetase): QQ39_11380.

C1-unit interconversion, prokaryotes (module M00140, complete in this genome):
Step 1: Tetrahydrofolate <=> 5,10-Methylenetetrahydrofolate. 5,10-Methylenetetrahydrofolate + Glycine + H2O <=> Tetrahydrofolate + L-Serine (R00945, EC 2.1.2.1). Catalysed by glycine hydroxymethyltransferase: QQ39_13720.
Step 2: 5,10-Methylenetetrahydrofolate <=> 5,10-Methenyltetrahydrofolate. 5,10-Methylenetetrahydrofolate + NADP+ <=> 5,10-Methenyltetrahydrofolate + NADPH (R01220, EC 1.5.1.5). Catalysed by methylenetetrahydrofolate dehydrogenase (NADP+) / methenyltetrahydrofolate cyclohydrolase: QQ39_06350.
Step 3: 5,10-Methenyltetrahydrofolate <=> 10-Formyltetrahydrofolate. 5,10-Methenyltetrahydrofolate + H2O <=> 10-Formyltetrahydrofolate + H+ (R01655, EC 3.5.4.9). Catalysed by methylenetetrahydrofolate dehydrogenase (NADP+) / methenyltetrahydrofolate cyclohydrolase: QQ39_06350.
Step 4: 10-Formyltetrahydrofolate <=> Tetrahydrofolate. Tetrahydrofolate + Formate + ATP <=> ADP + Orthophosphate + 10-Formyltetrahydrofolate (R00943, EC 6.3.4.3). Catalysed by formate--tetrahydrofolate ligase: QQ39_09210.

Histidine degradation, histidine => N-formiminoglutamate => glutamate (module M00045, complete in this genome):
Step 1: L-Histidine <=> Urocanate. L-Histidine <=> Urocanate + Ammonia (R01168, EC 4.3.1.3). Catalysed by histidine ammonia-lyase: QQ39_13925.
Step 2: Urocanate <=> 4-Imidazolone-5-propanoate. 4-Imidazolone-5-propanoate <=> Urocanate + H2O (R02914, EC 4.2.1.49). Catalysed by urocanate hydratase: QQ39_13930.
Step 3: 4-Imidazolone-5-propanoate <=> N-Formimino-L-glutamate. 4-Imidazolone-5-propanoate + H2O <=> N-Formimino-L-glutamate (R02288, EC 3.5.2.7). Catalysed by imidazolonepropionase: QQ39_13950.
Step 4: N-Formimino-L-glutamate <=> N-Formyl-L-glutamate. Reaction R02286. No gene is listed for this step.
Step 5: N-Formyl-L-glutamate <=> L-Glutamate. Reaction R00525. No gene is listed for this step.
- Alternative to steps 4-5: N-Formimino-L-glutamate <=> L-Glutamate. N-Formimino-L-glutamate + H2O <=> L-Glutamate + Formamide (R02285, EC 3.5.3.8). Catalysed by formiminoglutamase: QQ39_13945.

Assimilatory sulfate reduction, sulfate => H2S (module M00176, complete in this genome):
Step 1: Sulfate <=> Adenylyl sulfate. ATP + Sulfate <=> Diphosphate + Adenylyl sulfate (R00529, EC 2.7.7.4). Catalysed by sulfate adenylyltransferase subunit 1: cysN (QQ39_06200); sulfate adenylyltransferase subunit 2: QQ39_06195.
Step 2: Adenylyl sulfate <=> 3'-Phosphoadenylyl sulfate. ATP + Adenylyl sulfate <=> ADP + 3'-Phosphoadenylyl sulfate (R00509, EC 2.7.1.25). Catalysed by adenylylsulfate kinase: QQ39_06205.
Step 3: 3'-Phosphoadenylyl sulfate <=> Sulfite. Thioredoxin + 3'-Phosphoadenylyl sulfate <=> Thioredoxin disulfide + Sulfite + Adenosine 3',5'-bisphosphate (R02021, EC 1.8.4.8). Catalysed by phosphoadenosine phosphosulfate reductase: QQ39_06175.
Step 4: Sulfite <=> Hydrogen sulfide. Hydrogen sulfide + 3 NADP+ + 3 H2O <=> Sulfite + 3 NADPH + 3 H+ (R00858, EC 1.8.1.2). Catalysed by sulfite reductase (NADPH) flavoprotein alpha-component: cysJ (QQ39_06165); sulfite reductase (NADPH) hemoprotein beta-component: QQ39_06170.

Glycine cleavage system (module M00621, complete in this genome):
Step 1: Glycine + Lipoylprotein <=> [Protein]-S8-aminomethyldihydrolipoyllysine + CO2 (R03425, EC 1.4.4.2). Catalysed by glycine cleavage system P protein (glycine dehydrogenase): QQ39_03245.
Step 2: [Protein]-S8-aminomethyldihydrolipoyllysine + Tetrahydrofolate <=> Dihydrolipoylprotein + 5,10-Methylenetetrahydrofolate + Ammonia (R04125, EC 2.1.2.10). Catalysed by glycine cleavage system T protein (aminomethyltransferase): gcvT (QQ39_03235).
Step 3: Dihydrolipoylprotein <=> Lipoylprotein. Dihydrolipoylprotein + NAD+ <=> Lipoylprotein + NADH + H+ (R03815, EC 1.8.1.4). Catalysed by dihydrolipoyl dehydrogenase: QQ39_04600, QQ39_16700.
Step 4: From the substrate of step 2: Glycine + Tetrahydrofolate <=> Ammonia + 5,10-Methylenetetrahydrofolate. Glycine + Tetrahydrofolate + NAD+ <=> 5,10-Methylenetetrahydrofolate + Ammonia + CO2 + NADH + H+ (R01221, EC 1.4.1.27). Catalysed by glycine cleavage system P protein (glycine dehydrogenase): QQ39_03245; dihydrolipoyl dehydrogenase: QQ39_04600, QQ39_16700; glycine cleavage system T protein (aminomethyltransferase): gcvT; glycine cleavage system H protein: QQ39_03240, QQ39_05640.

Leucine biosynthesis, 2-oxoisovalerate => 2-oxoisocaproate (module M00432, complete in this genome):
Step 1: 3-Methyl-2-oxobutanoic acid + Acetyl-CoA <=> alpha-Isopropylmalate. alpha-Isopropylmalate + CoA <=> Acetyl-CoA + 3-Methyl-2-oxobutanoic acid + H2O (R01213, EC 2.3.3.13). Catalysed by 2-isopropylmalate synthase: QQ39_04405.
Step 2: alpha-Isopropylmalate => (2R,3S)-3-Isopropylmalate. alpha-Isopropylmalate <=> 2-Isopropylmaleate + H2O (R03968, EC 4.2.1.33). Catalysed by 3-isopropylmalate/(R)-2-methylmalate dehydratase large subunit: QQ39_04395; 3-isopropylmalate/(R)-2-methylmalate dehydratase small subunit: leuD (QQ39_04390). Then: (2R,3S)-3-Isopropylmalate <=> 2-Isopropylmaleate + H2O (R04001, EC 4.2.1.33). Catalysed by 3-isopropylmalate/(R)-2-methylmalate dehydratase large subunit: QQ39_04395; 3-isopropylmalate/(R)-2-methylmalate dehydratase small subunit: leuD.
